Metabolic pathways - Mycobacterium avium subsp. paratuberculosis E93 (part 6 of 8)
KEGG pathway mavu01100
Organism: Mycobacterium avium subsp. paratuberculosis E93 (Prokaryotes > Bacteria > Actinomycetota > Mycobacterium)
Derived from the reference map by orthology, which does not show that the pathway is active here.

[Further reactions]
* UDP-alpha-D-galactose <=> UDP-alpha-D-galactofuranose (R00505, EC 5.4.99.9). Catalysed by UDP-galactopyranose mutase: RE97_18235.
* Hexadecanoic acid <=> Palmitoyl-CoA. ATP + Hexadecanoic acid + CoA <=> AMP + Palmitoyl-CoA + Diphosphate (R01280, EC 6.2.1.3). Catalysed by long-chain-fatty-acid---CoA ligase: RE97_00540, RE97_09500, RE97_15810.
* Ubiquinone + NADH + H+ => Ubiquinol + NAD+. Ubiquinone + NADH + H+ + 4 H+ <=> Ubiquinol + NAD+ + 4 H+ (R11945, EC 7.1.1.2). Catalysed by NADH-quinone oxidoreductase subunit A: RE97_02870; NADH-quinone oxidoreductase subunit B: RE97_02865; NADH-quinone oxidoreductase subunit C: RE97_02860; NADH-quinone oxidoreductase subunit D: RE97_02855; NADH-quinone oxidoreductase subunit E: RE97_02850; NADH-quinone oxidoreductase subunit F: RE97_02845; NADH-quinone oxidoreductase subunit G: RE97_02840; NADH-quinone oxidoreductase subunit H: RE97_02835; NADH-quinone oxidoreductase subunit I: RE97_02830, RE97_18805; NADH-quinone oxidoreductase subunit J: RE97_02825; NADH-quinone oxidoreductase subunit K: RE97_02820; NADH-quinone oxidoreductase subunit L: RE97_02815; NADH-quinone oxidoreductase subunit M: RE97_02810; NADH-quinone oxidoreductase subunit N: RE97_02805.
* D-Ribose 5-phosphate <=> 5-Phospho-alpha-D-ribose 1-diphosphate. ATP + D-Ribose 5-phosphate <=> AMP + 5-Phospho-alpha-D-ribose 1-diphosphate (R01049, EC 2.7.6.1). Catalysed by ribose-phosphate pyrophosphokinase: RE97_14300.
* Plastoquinol + Oxidized plastocyanin => Plastoquinone + Reduced plastocyanin. Plastoquinol + 2 Oxidized plastocyanin + 2 H+ <=> Plastoquinone + 2 Reduced plastocyanin + 4 H+ (R03817, EC 7.1.1.6). Catalysed by cytochrome b6-f complex iron-sulfur subunit: RE97_21625.
* D-Ribose 5-phosphate + D-Glyceraldehyde 3-phosphate + L-Glutamine <=> Pyridoxal phosphate. D-Ribose 5-phosphate + D-Glyceraldehyde 3-phosphate + L-Glutamine <=> Pyridoxal phosphate + L-Glutamate + 3 H2O + Orthophosphate (R10089, EC 4.3.3.6). Catalysed by pyridoxal 5'-phosphate synthase pdxS subunit: RE97_05490; pyridoxal 5'-phosphate synthase pdxT subunit: RE97_05500.
* 2-Oxoadipate <=> Glutaryl-CoA. 2-Oxoadipate + CoA + NAD+ <=> Glutaryl-CoA + CO2 + NADH + H+ (R01933, EC 1.2.1.-). Catalysed by dihydrolipoyl dehydrogenase: RE97_20280.
* Malonyl-[acyl-carrier protein] + Hexadecanoyl-[acp] <=> 3-Oxostearoyl-[acp]. Hexadecanoyl-[acp] + Malonyl-[acyl-carrier protein] <=> 3-Oxostearoyl-[acp] + Acyl-carrier protein + CO2 (R07762, EC 2.3.1.-). Catalysed by fatty acid synthase, bacteria type: RE97_07400.
* 3-Oxostearoyl-[acp] <=> (3R)-3-Hydroxyoctadecanoyl-[acyl-carrier protein]. 3-Oxostearoyl-[acp] + NADPH + H+ <=> (3R)-3-Hydroxyoctadecanoyl-[acyl-carrier protein] + NADP+ (R07763, EC 1.1.1.100, 2.3.1.-). Catalysed by 3-oxoacyl-[acyl-carrier protein] reductase: fabG, RE97_02200, RE97_07015, RE97_07090, RE97_10600, RE97_11775, RE97_11950, RE97_12290, RE97_15660, RE97_16695, RE97_21995; fatty acid synthase, bacteria type: RE97_07400.
* (3R)-3-Hydroxyoctadecanoyl-[acyl-carrier protein] <=> (2E)-Octadecenoyl-[acp]. (3R)-3-Hydroxyoctadecanoyl-[acyl-carrier protein] <=> (2E)-Octadecenoyl-[acp] + H2O (R07764, EC 2.3.1.-). Catalysed by fatty acid synthase, bacteria type: RE97_07400.
* (2E)-Octadecenoyl-[acp] <=> Octadecanoyl-[acyl-carrier protein]. (2E)-Octadecenoyl-[acp] + NADH + H+ <=> Octadecanoyl-[acyl-carrier protein] + NAD+ (R07765, EC 1.3.1.9, 2.3.1.-). Catalysed by enoyl-[acyl-carrier protein] reductase II: RE97_10880; fatty acid synthase, bacteria type: RE97_07400.
* Retinol <=> Retinal. Retinol + NAD+ <=> Retinal + NADH + H+ (R02124, EC 1.1.1.1). Catalysed by S-(hydroxymethyl)glutathione dehydrogenase / alcohol dehydrogenase: RE97_16260; alcohol dehydrogenase, propanol-preferring: RE97_11290.
* CoA <=> Acyl-carrier protein. CoA + Apo-[acyl-carrier protein] <=> Adenosine 3',5'-bisphosphate + Acyl-carrier protein (R01625, EC 2.7.8.7). Catalysed by holo-[acyl-carrier protein] synthase: RE97_07405; enterobactin synthetase component D / holo-[acyl-carrier protein] synthase: RE97_04465.
* Acyl-carrier protein <=> Pantetheine 4'-phosphate. Acyl-carrier protein + H2O <=> Pantetheine 4'-phosphate + Apo-[acyl-carrier protein] (R01623, EC 3.1.4.14). Catalysed by [acyl-carrier-protein] phosphodiesterase: RE97_04460.
* Pantetheine 4'-phosphate <=> Dephospho-CoA. Dephospho-CoA + H2O <=> Pantetheine 4'-phosphate + AMP (R03036, EC 3.6.1.9). Catalysed by nucleoside triphosphate diphosphatase: RE97_14270.
* Hexadecanoyl-[acp] <=> Hexadecenoyl-[acyl-carrier protein]. Hexadecanoyl-[acp] + 2 Reduced ferredoxin + Oxygen + 2 H+ <=> Hexadecenoyl-[acyl-carrier protein] + 2 Oxidized ferredoxin + 2 H2O (R08161, EC 1.14.19.2). Catalysed by acyl-[acyl-carrier protein] desaturase: RE97_15945; acyl-[acyl-carrier protein] desaturase: RE97_05550.
* Hexadecanoyl-[acp] <=> Palmitoyl-CoA. Hexadecanoyl-[acp] + CoA <=> Palmitoyl-CoA + Acyl-carrier protein (R10700, EC 2.3.1.-). Catalysed by fatty acid synthase, bacteria type: RE97_07400.
* Acetoacetyl-CoA <=> Acetoacetate. Succinyl-CoA + Acetoacetate <=> Succinate + Acetoacetyl-CoA (R00410, EC 2.8.3.5). Catalysed by 3-oxoacid CoA-transferase: RE97_19800.
* Acetoacetyl-CoA <=> (S)-3-Hydroxybutanoyl-CoA. (S)-3-Hydroxybutanoyl-CoA + NADP+ <=> Acetoacetyl-CoA + NADPH + H+ (R01976, EC 1.1.1.157). Catalysed by 3-hydroxybutyryl-CoA dehydrogenase: RE97_20310.
* (S)-3-Hydroxybutanoyl-CoA <=> (R)-3-Hydroxybutanoyl-CoA (R03276, EC 5.1.2.3). Catalysed by 3-hydroxyacyl-CoA dehydrogenase / enoyl-CoA hydratase / 3-hydroxybutyryl-CoA epimerase: RE97_10560, RE97_15245.
* 3-Oxopropanoate <=> beta-Alanine. beta-Alanine + 2-Oxoglutarate <=> 3-Oxopropanoate + L-Glutamate (R00908, EC 2.6.1.19). Catalysed by 4-aminobutyrate aminotransferase / (S)-3-amino-2-methylpropionate transaminase / 5-aminovalerate transaminase: RE97_13975.
* Propanoyl-CoA <=> Propanoyl phosphate. Propanoyl-CoA + Orthophosphate <=> Propanoyl phosphate + CoA (R00921, EC 2.3.1.8). Catalysed by phosphate acetyltransferase: RE97_19920.
* Propanoyl-CoA <=> 2-Methylacetoacetyl-CoA. Propanoyl-CoA + Acetyl-CoA <=> CoA + 2-Methylacetoacetyl-CoA (R00927, EC 2.3.1.16). Catalysed by acetyl-CoA acyltransferase: RE97_02150, RE97_04475, RE97_05810, RE97_08825, RE97_15585, RE97_15780.
* Propanoyl-CoA <=> Enzyme N6-(S-propyldihydrolipoyl)lysine. Propanoyl-CoA + Enzyme N6-(dihydrolipoyl)lysine <=> CoA + Enzyme N6-(S-propyldihydrolipoyl)lysine (R10998, EC 2.3.1.168). Catalysed by 2-oxoisovalerate dehydrogenase E2 component (dihydrolipoyl transacylase): RE97_07535.
* 2,5-Dichloro-4-oxohex-2-enedioate <=> 2,5-Dichloro-carboxymethylenebut-2-en-4-olide. 2,5-Dichloro-carboxymethylenebut-2-en-4-olide + H2O <=> 2,5-Dichloro-4-oxohex-2-enedioate (R06835, EC 3.1.1.45). Catalysed by carboxymethylenebutenolidase: RE97_04610, RE97_10100.
* L-Glutamate <=> L-Glutamine. L-Glutamine + H2O <=> L-Glutamate + Ammonia (R00256, EC 3.5.1.2, 6.3.5.5). Catalysed by carbamoyl-phosphate synthase large subunit: carB; carbamoyl-phosphate synthase small subunit: RE97_13590; phosphoribosylformylglycinamidine synthase subunit PurQ / glutaminase: RE97_16110.
* L-Glutamate <=> D-Glutamate (R00260, EC 5.1.1.3). Catalysed by glutamate racemase: RE97_06930.
* 2-Oxoglutarate <=> L-Glutamate. 2 L-Glutamate + NADP+ <=> L-Glutamine + 2-Oxoglutarate + NADPH + H+ (R00114, EC 1.4.1.13). Catalysed by glutamate synthase (NADPH) large chain: RE97_18430; glutamate synthase (NADPH) small chain: gltD.
* L-Glutamate <=> (S)-1-Pyrroline-5-carboxylate. (S)-1-Pyrroline-5-carboxylate + NAD+ + 2 H2O <=> L-Glutamate + NADH + H+ (R00707, EC 1.2.1.88). Catalysed by 1-pyrroline-5-carboxylate dehydrogenase: RE97_06060.
* 2-Oxoglutarate <=> L-Glutamate. L-Glutamate + NAD+ + H2O <=> 2-Oxoglutarate + Ammonia + NADH + H+ (R00243, EC 1.4.1.2). Catalysed by glutamate dehydrogenase: RE97_07605.
* Glycine + 2-Oxoglutarate <=> Glyoxylate + L-Glutamate. Glycine + H2O + Oxygen <=> Glyoxylate + Ammonia + Hydrogen peroxide (R00366, EC 1.4.3.3). Catalysed by D-amino-acid oxidase: RE97_11005.
* L-erythro-4-Hydroxyglutamate <=> L-1-Pyrroline-3-hydroxy-5-carboxylate. L-1-Pyrroline-3-hydroxy-5-carboxylate + NAD+ + 2 H2O <=> L-erythro-4-Hydroxyglutamate + NADH + H+ (R04444, EC 1.2.1.88). Catalysed by 1-pyrroline-5-carboxylate dehydrogenase: RE97_06060.
* L-erythro-4-Hydroxyglutamate <=> L-1-Pyrroline-3-hydroxy-5-carboxylate. L-1-Pyrroline-3-hydroxy-5-carboxylate + NADP+ + 2 H2O <=> L-erythro-4-Hydroxyglutamate + NADPH + H+ (R04445, EC 1.2.1.88). Catalysed by 1-pyrroline-5-carboxylate dehydrogenase: RE97_06060.
* L-erythro-4-Hydroxyglutamate <=> L-4-Hydroxyglutamate semialdehyde. L-erythro-4-Hydroxyglutamate + NADH + H+ <=> L-4-Hydroxyglutamate semialdehyde + NAD+ + H2O (R05051, EC 1.2.1.88). Catalysed by 1-pyrroline-5-carboxylate dehydrogenase: RE97_06060.
* Glyoxylate <=> Glycolate. Glycolate + Acceptor <=> Glyoxylate + Reduced acceptor (R00476, EC 1.1.99.14). Catalysed by glycolate dehydrogenase FAD-linked subunit: RE97_06455.
* Pyruvate <=> (S)-Lactate. (S)-Lactate + 2 Ferricytochrome c <=> Pyruvate + 2 Ferrocytochrome c + 2 H+ (R00196, EC 1.1.2.3). Catalysed by L-lactate dehydrogenase (cytochrome): RE97_11220.
* (S)-Lactate <=> Acetate. (S)-Lactate + Oxygen <=> Acetate + CO2 + H2O (R00319, EC 1.13.12.4). Catalysed by lactate 2-monooxygenase: RE97_01385, RE97_04155.
* Acetate <=> Acetyl adenylate. ATP + Acetate <=> Diphosphate + Acetyl adenylate (R00316, EC 6.2.1.1). Catalysed by acetyl-CoA synthetase: RE97_17220.
* Acetyl adenylate <=> Acetyl-CoA. Acetyl adenylate + CoA <=> AMP + Acetyl-CoA (R00236, EC 6.2.1.1). Catalysed by acetyl-CoA synthetase: RE97_17220.
* Acetaldehyde <=> Acetate. Acetaldehyde + NAD+ + H2O <=> Acetate + NADH + H+ (R00710, EC 1.2.1.3). Catalysed by aldehyde dehydrogenase (NAD+): RE97_00525, RE97_00985, RE97_01250, RE97_06110, RE97_07375, RE97_15420, RE97_16225.
* Acetaldehyde <=> Acetate. Acetaldehyde + NADP+ + H2O <=> Acetate + NADPH + H+ (R00711, EC 1.2.1.-). Catalysed by aldehyde dehydrogenase: RE97_20260.
* Acetyl phosphate <=> Acetate. Acetyl phosphate + H2O <=> Acetate + Orthophosphate (R00317, EC 3.6.1.7). Catalysed by acylphosphatase: RE97_03985.
* Pyruvate <=> L-Cysteine. L-Cysteine + H2O <=> Hydrogen sulfide + Pyruvate + Ammonia (R00782, EC 4.4.1.1, 4.4.1.13). Catalysed by cystathionine gamma-lyase: RE97_03655; cysteine-S-conjugate beta-lyase: RE97_08850.
* L-Cystine <=> Thiocysteine. L-Cystine + H2O <=> Pyruvate + Ammonia + Thiocysteine (R02408, EC 4.4.1.1, 4.4.1.13). Catalysed by cystathionine gamma-lyase: RE97_03655; cysteine-S-conjugate beta-lyase: RE97_08850.
* D-Alanine <=> D-Alanyl-D-alanine. ATP + 2 D-Alanine <=> ADP + Orthophosphate + D-Alanyl-D-alanine (R01150, EC 6.3.2.4). Catalysed by D-alanine-D-alanine ligase: RE97_03835.
* Pyruvate <=> Mercaptopyruvate. Mercaptopyruvate + Thioredoxin <=> Hydrogen sulfide + Pyruvate + Thioredoxin disulfide (R03105, EC 2.8.1.2). Catalysed by thiosulfate/3-mercaptopyruvate sulfurtransferase: RE97_01820, RE97_08895, RE97_16010.
* Pyruvate <=> Acetate. Pyruvate + Ubiquinone + H2O <=> Acetate + Ubiquinol + CO2 (R03145, EC 1.2.5.1). Catalysed by pyruvate dehydrogenase (quinone): RE97_02570.
* L-Cysteine + [Enzyme]-cysteine <=> [Enzyme]-S-sulfanylcysteine. [Enzyme]-cysteine + L-Cysteine <=> [Enzyme]-S-sulfanylcysteine + L-Alanine (R07460, EC 2.8.1.7). Catalysed by cysteine desulfurase: RE97_03630.
* 3-Sulfino-L-alanine <=> Hypotaurine. 3-Sulfino-L-alanine <=> Hypotaurine + CO2 (R02466, EC 4.1.1.15). Catalysed by glutamate decarboxylase: RE97_21820.
* Taurine <=> L-Cysteate. L-Cysteate <=> Taurine + CO2 (R01682, EC 4.1.1.15). Catalysed by glutamate decarboxylase: RE97_21820.
* Phosphoenolpyruvate <=> Pyruvate. Nucleoside triphosphate + Pyruvate <=> NDP + Phosphoenolpyruvate (R02320, EC 2.7.1.40). Catalysed by pyruvate kinase: RE97_12640.
* Phosphoenolpyruvate <=> Enolpyruvoyl-2-diphospho-5'-guanosine. Phosphoenolpyruvate + GTP <=> Enolpyruvoyl-2-diphospho-5'-guanosine + Diphosphate (R12646, EC 2.7.7.105). Catalysed by 2-phospho-L-lactate/phosphoenolpyruvate guanylyltransferase: RE97_03825.
* Enolpyruvoyl-2-diphospho-5'-guanosine <=> Dehydro coenzyme F420-0. Enolpyruvoyl-2-diphospho-5'-guanosine + 7,8-Didemethyl-8-hydroxy-5-deazariboflavin <=> GMP + Dehydro coenzyme F420-0 (R12648, EC 2.7.8.28). Catalysed by LPPG:FO 2-phospho-L-lactate transferase: RE97_01960.
* Dehydro coenzyme F420-0 <=> Coenzyme F420-0. Coenzyme F420-0 + FMN <=> Dehydro coenzyme F420-0 + Reduced FMN (R12720, EC 1.3.8.17). Catalysed by dehydro coenzyme F420 reductase / coenzyme F420-0:L-glutamate ligase / coenzyme F420-1:gamma-L-glutamate ligase: RE97_01955.
* 2-Oxoglutarate <=> Succinyl-CoA. 2-Oxoglutarate + CoA + NAD+ <=> Succinyl-CoA + CO2 + NADH + H+ (R08549, EC 1.2.1.105). Catalysed by dihydrolipoyl dehydrogenase: RE97_20280; multifunctional 2-oxoglutarate metabolism enzyme: kgd.
* D-Glutamate <=> D-Glutamine. D-Glutamine + H2O <=> D-Glutamate + Ammonia (R01579, EC 3.5.1.2). Catalysed by phosphoribosylformylglycinamidine synthase subunit PurQ / glutaminase: RE97_16110.
* Lanosterol <=> 4,4-Dimethyl-5alpha-cholesta-8,14,24-trien-3beta-ol. Lanosterol + 6 Reduced ferredoxin + 6 H+ + 3 Oxygen <=> 4,4-Dimethyl-5alpha-cholesta-8,14,24-trien-3beta-ol + Formate + 6 Oxidized ferredoxin + 4 H2O (R12323, EC 1.14.15.36). Catalysed by sterol 14alpha-demethylase: RE97_16245.
* Succinate semialdehyde <=> 2,4-Dihydroxyhept-2-enedioate. Succinate semialdehyde + Pyruvate <=> 2,4-Dihydroxyhept-2-enedioate (R01647, EC 4.1.2.52). Catalysed by 4-hydroxy-2-oxoheptanedioate aldolase: RE97_00855.
* 2-Hydroxy-2,4-pentadienoate <=> 2-Hydroxy-6-oxonona-2,4-diene-1,9-dioate. 2-Hydroxy-2,4-pentadienoate + Succinate <=> 2-Hydroxy-6-oxonona-2,4-diene-1,9-dioate + H2O (R02603, EC 3.7.1.14). Catalysed by 2-hydroxy-6-oxonona-2,4-dienedioate hydrolase: RE97_15500, RE97_15745.
* 2-Methylpropanoyl-CoA <=> 2-Methylprop-2-enoyl-CoA. 2-Methylpropanoyl-CoA + Acceptor <=> 2-Methylprop-2-enoyl-CoA + Reduced acceptor (R02661, EC 1.3.8.5, 1.3.8.7). Catalysed by acyl-CoA dehydrogenase: RE97_00490, RE97_00965, RE97_01120, RE97_02900, RE97_02935, RE97_03300, RE97_10570, RE97_14655, RE97_15590, RE97_17950, RE97_18535, RE97_19120; short-chain 2-methylacyl-CoA dehydrogenase: RE97_07510.
* 2-Methylprop-2-enoyl-CoA <=> (S)-3-Hydroxyisobutyryl-CoA. 2-Methylprop-2-enoyl-CoA + H2O <=> (S)-3-Hydroxyisobutyryl-CoA (R04224, EC 4.2.1.17). Catalysed by enoyl-CoA hydratase: RE97_03470, RE97_07540, RE97_13200, RE97_14095; 3-hydroxyacyl-CoA dehydrogenase / enoyl-CoA hydratase / 3-hydroxybutyryl-CoA epimerase: RE97_10560, RE97_15245.
* (S)-3-Hydroxyisobutyrate <=> (S)-Methylmalonate semialdehyde. (S)-3-Hydroxyisobutyrate + NAD+ <=> (S)-Methylmalonate semialdehyde + NADH + H+ (R05066, EC 1.1.1.31). Catalysed by 3-hydroxyisobutyrate dehydrogenase: RE97_21600.
* (S)-Methylmalonate semialdehyde <=> Propanoyl-CoA. (S)-Methylmalonate semialdehyde + CoA + NAD+ <=> Propanoyl-CoA + CO2 + NADH + H+ (R00935, EC 1.2.1.27). Catalysed by malonate-semialdehyde dehydrogenase (acetylating) / methylmalonate-semialdehyde dehydrogenase: RE97_21610.
* (S)-Methylmalonate semialdehyde <=> Methylmalonate. (S)-Methylmalonate semialdehyde + NAD+ + H2O <=> Methylmalonate + NADH + H+ (R03869, EC 1.2.1.3). Catalysed by aldehyde dehydrogenase (NAD+): RE97_00525, RE97_00985, RE97_01250, RE97_06110, RE97_07375, RE97_15420, RE97_16225.
* (S)-Methylmalonate semialdehyde <=> L-3-Aminoisobutanoate. L-3-Aminoisobutanoate + 2-Oxoglutarate <=> (S)-Methylmalonate semialdehyde + L-Glutamate (R04188, EC 2.6.1.22). Catalysed by 4-aminobutyrate aminotransferase / (S)-3-amino-2-methylpropionate transaminase / 5-aminovalerate transaminase: RE97_13975.
* 2-Methylpropanoyl-CoA <=> [Dihydrolipoyllysine-residue (2-methylpropanoyl)transferase] S-(2-methylpropanoyl)dihydrolipoyllysine. 2-Methylpropanoyl-CoA + Enzyme N6-(dihydrolipoyl)lysine <=> CoA + [Dihydrolipoyllysine-residue (2-methylpropanoyl)transferase] S-(2-methylpropanoyl)dihydrolipoyllysine (R02662, EC 2.3.1.168). Catalysed by 2-oxoisovalerate dehydrogenase E2 component (dihydrolipoyl transacylase): RE97_07535.
* 2-Phenylacetamide <=> Phenylacetic acid. 2-Phenylacetamide + H2O <=> Phenylacetic acid + Ammonia (R02540, EC 3.5.1.4). Catalysed by amidase: RE97_04180, RE97_06495, RE97_08395, RE97_16335.
* Phenylacetic acid <=> Phenylacetaldehyde. Phenylacetaldehyde + NAD+ + H2O <=> Phenylacetic acid + NADH + H+ (R02536, EC 1.2.1.39). Catalysed by phenylacetaldehyde dehydrogenase: RE97_08710.
* L-Phenylalanine <=> 2-Phenylacetamide. L-Phenylalanine + Oxygen <=> 2-Phenylacetamide + CO2 (R00698, EC 1.11.1.21). Catalysed by catalase-peroxidase: RE97_10805.
* 4-Hydroxyphenylacetaldehyde <=> 4-Hydroxyphenylacetate. 4-Hydroxyphenylacetaldehyde + NAD+ + H2O <=> 4-Hydroxyphenylacetate + NADH + H+ (R02695, EC 1.2.1.39). Catalysed by phenylacetaldehyde dehydrogenase: RE97_08710.
* Mandelonitrile <=> Prunasin. Prunasin + H2O <=> Mandelonitrile + D-Glucose (R02558, EC 3.2.1.21). Catalysed by beta-glucosidase: RE97_00695.
* Prunasin <=> Amygdalin. Prunasin + D-Glucose <=> Amygdalin + H2O (R02985, EC 3.2.1.21). Catalysed by beta-glucosidase: RE97_00695.
* Quercetin <=> Isoquercitrin. Isoquercitrin + H2O <=> Quercetin + beta-D-Glucose (R13065, EC 3.2.1.21). Catalysed by beta-glucosidase: RE97_00695.
* 4-Coumaryl alcohol <=> p-Hydroxyphenyl lignin (R04007, EC 1.11.1.21). Catalysed by catalase-peroxidase: RE97_10805.
* Coniferyl alcohol <=> Guaiacyl lignin (R02596, EC 1.11.1.21). Catalysed by catalase-peroxidase: RE97_10805.
* Sinapyl alcohol <=> Syringyl lignin (R03919, EC 1.11.1.21). Catalysed by catalase-peroxidase: RE97_10805.
* Itaconate <=> Itaconyl-CoA. ATP + Itaconate + CoA <=> ADP + Orthophosphate + Itaconyl-CoA (R02404, EC 6.2.1.5). Catalysed by succinyl-CoA synthetase alpha subunit: RE97_14735; succinyl-CoA synthetase beta subunit: RE97_14740.
* D-Fructose 6-phosphate <=> D-Fructose 1,6-bisphosphate. Diphosphate + D-Fructose 6-phosphate <=> Orthophosphate + D-Fructose 1,6-bisphosphate (R00764, EC 2.7.1.90). Catalysed by ATP-dependent phosphofructokinase / diphosphate-dependent phosphofructokinase: RE97_03700.
* GTP <=> GMP. GTP + H2O <=> GMP + Diphosphate (R00426, EC 3.6.1.9). Catalysed by nucleoside triphosphate diphosphatase: RE97_14270.
* GTP <=> Guanosine 3'-diphosphate 5'-triphosphate. ATP + GTP <=> AMP + Guanosine 3'-diphosphate 5'-triphosphate (R00429, EC 2.7.6.5). Catalysed by GTP diphosphokinase / guanosine-3',5'-bis(diphosphate) 3'-diphosphatase: RE97_13945.
* Guanosine 3'-diphosphate 5'-triphosphate <=> Guanosine 3',5'-bis(diphosphate). Guanosine 3'-diphosphate 5'-triphosphate + H2O <=> Guanosine 3',5'-bis(diphosphate) + Orthophosphate (R03409, EC 3.6.1.11, 3.6.1.40). Catalysed by exopolyphosphatase / guanosine-5'-triphosphate,3'-diphosphate pyrophosphatase: RE97_14245, RE97_20435.
* Guanosine 3',5'-bis(diphosphate) <=> GDP. Guanosine 3',5'-bis(diphosphate) + H2O <=> GDP + Diphosphate (R00336, EC 3.1.7.2). Catalysed by GTP diphosphokinase / guanosine-3',5'-bis(diphosphate) 3'-diphosphatase: RE97_13945.
* GDP <=> GTP. GTP + Pyruvate <=> GDP + Phosphoenolpyruvate (R00430, EC 2.7.1.40). Catalysed by pyruvate kinase: RE97_12640.
* GTP <=> 3',5'-Cyclic GMP. GTP <=> 3',5'-Cyclic GMP + Diphosphate (R00434, EC 4.6.1.1). Catalysed by adenylate cyclase: RE97_05565, RE97_06505, RE97_12600, RE97_17120, RE97_21865.
* Guanosine <=> Guanine. Guanosine + H2O <=> Guanine + D-Ribose (R01677, EC 3.2.2.1). Catalysed by purine nucleosidase: RE97_01395.
* Guanine <=> GMP. GMP + Diphosphate <=> Guanine + 5-Phospho-alpha-D-ribose 1-diphosphate (R01229, EC 2.4.2.8). Catalysed by hypoxanthine phosphoribosyltransferase: RE97_17045.
* Xanthosine <=> Xanthine. Xanthosine + H2O <=> Xanthine + D-Ribose (R02143, EC 3.2.2.1). Catalysed by purine nucleosidase: RE97_01395.
* Xanthine <=> Xanthosine 5'-phosphate. Xanthosine 5'-phosphate + Diphosphate <=> Xanthine + 5-Phospho-alpha-D-ribose 1-diphosphate (R02142, EC 2.4.2.8). Catalysed by hypoxanthine phosphoribosyltransferase: RE97_17045.
* Xanthosine <=> Xanthine. Xanthosine + Orthophosphate <=> Xanthine + alpha-D-Ribose 1-phosphate (R02297, EC 2.4.2.1). Catalysed by purine-nucleoside phosphorylase: RE97_01680.
* 1,7-Dimethylxanthine <=> 5-Acetylamino-6-formylamino-3-methyluracil (R07940, EC 2.3.1.5). Catalysed by arylamine N-acetyltransferase: RE97_16730.
* dGTP <=> dGMP. dGTP + H2O <=> dGMP + Diphosphate (R01855, EC 3.6.1.-). Catalysed by XTP/dITP diphosphohydrolase: RE97_06950.
* dGTP <=> Deoxyguanosine. dGTP + H2O <=> Deoxyguanosine + Triphosphate (R01856, EC 3.1.5.1). Catalysed by dGTPase: RE97_08445.
* Deoxyguanosine <=> Guanine. Deoxyguanosine + Orthophosphate <=> Guanine + 2-Deoxy-D-ribose 1-phosphate (R01969, EC 2.4.2.1). Catalysed by purine-nucleoside phosphorylase: RE97_01680.
* Dihydrofolate <=> Folate. Dihydrofolate + NAD+ <=> Folate + NADH + H+ (R02235, EC 1.5.1.3). Catalysed by dihydrofolate reductase: RE97_04620.
* Folate <=> Tetrahydrofolate. Tetrahydrofolate + 2 NAD+ <=> Folate + 2 NADH + 2 H+ (R00937, EC 1.5.1.3). Catalysed by dihydrofolate reductase: RE97_04620.
* Folinic acid <=> 5,10-Methenyltetrahydrofolate. ATP + Folinic acid + H+ <=> ADP + Orthophosphate + 5,10-Methenyltetrahydrofolate (R02301, EC 6.3.3.2). Catalysed by 5-formyltetrahydrofolate cyclo-ligase: RE97_14605.
* Tetrahydrofolate <=> 10-Formyltetrahydrofolate. L-Methionyl-tRNA + 10-Formyltetrahydrofolate <=> Tetrahydrofolate + N-Formylmethionyl-tRNA (R03940, EC 2.1.2.9). Catalysed by methionyl-tRNA formyltransferase: RE97_13515.
* Tetrahydrofolate <=> 5,10-Methenyltetrahydrofolate. 5'-Phosphoribosylglycinamide + 5,10-Methenyltetrahydrofolate + H2O <=> 5'-Phosphoribosyl-N-formylglycinamide + Tetrahydrofolate (R04326, EC 2.1.2.2). Catalysed by phosphoribosylglycinamide formyltransferase 1: RE97_14710.
* Folate <=> Tetrahydrofolate. Tetrahydrofolate + 2 NADP+ <=> Folate + 2 NADPH + 2 H+ (R00940, EC 1.5.1.3). Catalysed by dihydrofolate reductase: RE97_04620.
* Dihydrofolate <=> Folate. Dihydrofolate + NADP+ <=> Folate + NADPH + H+ (R02236, EC 1.5.1.3). Catalysed by dihydrofolate reductase: RE97_04620.
* Thiosulfate <=> Sulfite. Thiosulfate + Cyanide ion <=> Sulfite + Thiocyanate (R01931, EC 2.8.1.1). Catalysed by thiosulfate/3-mercaptopyruvate sulfurtransferase: RE97_01820, RE97_08895, RE97_16010.
* Adenylyl sulfate <=> P1,P4-Bis(5'-adenosyl)tetraphosphate. Adenylyl sulfate + ATP <=> Sulfate + P1,P4-Bis(5'-adenosyl)tetraphosphate (R01618, EC 2.7.7.53). Catalysed by ATP adenylyltransferase: RE97_05465.
* AMP <=> Adenosine. ATP + Adenosine <=> ADP + AMP (R00185, EC 2.7.1.20). Catalysed by adenosine kinase: RE97_09425.
* Adenosine <=> Adenine. Adenosine + H2O <=> Adenine + D-Ribose (R01245, EC 3.2.2.1). Catalysed by purine nucleosidase: RE97_01395.
* Adenosine <=> Adenine. Adenosine + Orthophosphate <=> Adenine + alpha-D-Ribose 1-phosphate (R01561, EC 2.4.2.1). Catalysed by purine-nucleoside phosphorylase: RE97_01680; purine-nucleoside/S-methyl-5'-thioadenosine phosphorylase / adenosine deaminase: RE97_09660.
* AMP <=> Adenine. AMP + Diphosphate <=> Adenine + 5-Phospho-alpha-D-ribose 1-diphosphate (R00190, EC 2.4.2.7). Catalysed by adenine phosphoribosyltransferase: RE97_13950.
* P1,P4-Bis(5'-adenosyl)tetraphosphate <=> ADP. ADP + ATP <=> Orthophosphate + P1,P4-Bis(5'-adenosyl)tetraphosphate (R00126, EC 2.7.7.53). Catalysed by ATP adenylyltransferase: RE97_05465.
* ATP <=> AMP. ATP + H2O <=> AMP + Diphosphate (R00087, EC 3.6.1.9). Catalysed by nucleoside triphosphate diphosphatase: RE97_14270.
* ATP <=> 3',5'-Cyclic AMP. ATP <=> 3',5'-Cyclic AMP + Diphosphate (R00089, EC 4.6.1.1). Catalysed by adenylate cyclase: RE97_05565, RE97_06505, RE97_12600, RE97_17120, RE97_21865.
* dATP <=> dADP. dATP + Pyruvate <=> dADP + Phosphoenolpyruvate (R01138, EC 2.7.1.40). Catalysed by pyruvate kinase: RE97_12640.
* dADP <=> dAMP. ATP + dAMP <=> ADP + dADP (R01547, EC 2.7.4.3). Catalysed by adenylate kinase: RE97_21530.
* Deoxyadenosine <=> Deoxyinosine. Deoxyadenosine + H2O <=> Deoxyinosine + Ammonia (R02556, EC 3.5.4.4). Catalysed by adenosine deaminase: RE97_01635.
* Deoxyadenosine <=> Adenine. Deoxyadenosine + Orthophosphate <=> Adenine + 2-Deoxy-D-ribose 1-phosphate (R02557, EC 2.4.2.1). Catalysed by purine-nucleoside phosphorylase: RE97_01680.
* Methanesulfonic acid <=> Sulfite. Methanesulfonic acid + Reduced FMN + Oxygen <=> FMN + Sulfite + H2O + Formaldehyde (R10206, EC 1.14.14.34, 1.14.14.5). Catalysed by alkanesulfonate monooxygenase: RE97_13765.
* Methanethiol <=> Dimethyl sulfide. S-Adenosyl-L-methionine + Methanethiol <=> S-Adenosyl-L-homocysteine + Dimethyl sulfide (R11546, EC 2.1.1.334). Catalysed by methanethiol S-methyltransferase: RE97_02075.
* Cob(I)yrinate a,c diamide <=> Adenosyl cobyrinate a,c diamide. Cob(I)yrinate a,c diamide + ATP <=> Adenosyl cobyrinate a,c diamide + Triphosphate (R05220, EC 2.5.1.17). Catalysed by cob(I)alamin adenosyltransferase: RE97_06795; cob(I)alamin adenosyltransferase: RE97_04360.
* 1-(5'-Phosphoribosyl)-5-amino-4-imidazolecarboxamide <=> 5-Amino-4-imidazolecarboxyamide. 1-(5'-Phosphoribosyl)-5-amino-4-imidazolecarboxamide + Diphosphate <=> 5-Amino-4-imidazolecarboxyamide + 5-Phospho-alpha-D-ribose 1-diphosphate (R04378, EC 2.4.2.7). Catalysed by adenine phosphoribosyltransferase: RE97_13950.
* Inosine <=> Hypoxanthine. Inosine + H2O <=> Hypoxanthine + D-Ribose (R01770, EC 3.2.2.1). Catalysed by purine nucleosidase: RE97_01395.
* Hypoxanthine <=> Deoxyinosine. Deoxyinosine + Orthophosphate <=> Hypoxanthine + 2-Deoxy-D-ribose 1-phosphate (R02748, EC 2.4.2.1). Catalysed by purine-nucleoside phosphorylase: RE97_01680.
* IMP <=> Hypoxanthine. IMP + Diphosphate <=> Hypoxanthine + 5-Phospho-alpha-D-ribose 1-diphosphate (R01132, EC 2.4.2.8). Catalysed by hypoxanthine phosphoribosyltransferase: RE97_17045.
* IMP <=> GMP. IMP + Ammonia + NADP+ <=> GMP + NADPH + H+ (R01134, EC 1.7.1.7). Catalysed by GMP reductase: RE97_11365.
* Dimethylallyl diphosphate <=> tRNA containing 6-isopentenyladenosine. Dimethylallyl diphosphate + tRNA adenine <=> Diphosphate + tRNA containing 6-isopentenyladenosine (R01122, EC 2.5.1.75). Catalysed by tRNA dimethylallyltransferase: RE97_04760.
* 3-Methyl-2-oxobutanoic acid <=> L-Valine. L-Valine + Pyruvate <=> 3-Methyl-2-oxobutanoic acid + L-Alanine (R01215, EC 2.6.1.66). Catalysed by alanine-synthesizing transaminase: RE97_19640.
* 3-Methyl-2-oxobutanoic acid <=> [Dihydrolipoyllysine-residue (2-methylpropanoyl)transferase] S-(2-methylpropanoyl)dihydrolipoyllysine. 3-Methyl-2-oxobutanoic acid + Enzyme N6-(lipoyl)lysine <=> [Dihydrolipoyllysine-residue (2-methylpropanoyl)transferase] S-(2-methylpropanoyl)dihydrolipoyllysine + CO2 (R01701, EC 1.2.4.4). Catalysed by 2-oxoisovalerate dehydrogenase E1 component subunit alpha: RE97_07525; 2-oxoisovalerate dehydrogenase E1 component subunit beta: RE97_07530.
* 2-Oxobutanoate <=> 2-(alpha-Hydroxypropyl)thiamine diphosphate. 2-Oxobutanoate + Thiamin diphosphate <=> 2-(alpha-Hydroxypropyl)thiamine diphosphate + CO2 (R10996, EC 1.2.4.4). Catalysed by 2-oxoisovalerate dehydrogenase E1 component subunit alpha: RE97_07525; 2-oxoisovalerate dehydrogenase E1 component subunit beta: RE97_07530.
* 2-(alpha-Hydroxypropyl)thiamine diphosphate <=> Enzyme N6-(S-propyldihydrolipoyl)lysine. 2-(alpha-Hydroxypropyl)thiamine diphosphate + Enzyme N6-(lipoyl)lysine <=> Enzyme N6-(S-propyldihydrolipoyl)lysine + Thiamin diphosphate (R10997, EC 1.2.4.4). Catalysed by 2-oxoisovalerate dehydrogenase E1 component subunit alpha: RE97_07525; 2-oxoisovalerate dehydrogenase E1 component subunit beta: RE97_07530.
* (S)-3-Methyl-2-oxopentanoic acid <=> [Dihydrolipoyllysine-residue (2-methylpropanoyl)transferase] S-(2-methylbutanoyl)dihydrolipoyllysine. (S)-3-Methyl-2-oxopentanoic acid + Enzyme N6-(lipoyl)lysine <=> [Dihydrolipoyllysine-residue (2-methylpropanoyl)transferase] S-(2-methylbutanoyl)dihydrolipoyllysine + CO2 (R04225, EC 1.2.4.4). Catalysed by 2-oxoisovalerate dehydrogenase E1 component subunit alpha: RE97_07525; 2-oxoisovalerate dehydrogenase E1 component subunit beta: RE97_07530.
* (S)-2-Methylbutanoyl-CoA <=> [Dihydrolipoyllysine-residue (2-methylpropanoyl)transferase] S-(2-methylbutanoyl)dihydrolipoyllysine. (S)-2-Methylbutanoyl-CoA + Enzyme N6-(dihydrolipoyl)lysine <=> CoA + [Dihydrolipoyllysine-residue (2-methylpropanoyl)transferase] S-(2-methylbutanoyl)dihydrolipoyllysine (R03174, EC 2.3.1.168). Catalysed by 2-oxoisovalerate dehydrogenase E2 component (dihydrolipoyl transacylase): RE97_07535.
* D-Fructose <=> D-Fructose 6-phosphate. ATP + D-Fructose <=> ADP + D-Fructose 6-phosphate (R00760, EC 2.7.1.4). Catalysed by fructokinase: RE97_14840.
* D-Fructose 1-phosphate <=> Glycerone phosphate. D-Fructose 1-phosphate <=> Glycerone phosphate + D-Glyceraldehyde (R02568, EC 4.1.2.13). Catalysed by fructose-bisphosphate aldolase, class I: RE97_22080.
* alpha-D-Glucose <=> beta-D-Glucose (R01602, EC 5.1.3.3). Catalysed by aldose 1-epimerase: RE97_19750.
* beta-D-Glucose <=> beta-D-Glucose 6-phosphate. ATP + beta-D-Glucose <=> ADP + beta-D-Glucose 6-phosphate (R01600, EC 2.7.1.2). Catalysed by glucokinase: RE97_21150.
* beta-D-Glucose <=> beta-D-Glucose 6-phosphate. Polyphosphate + beta-D-Glucose <=> Polyphosphate + beta-D-Glucose 6-phosphate (R02187, EC 2.7.1.63). Catalysed by polyphosphate glucokinase: RE97_04880.
* CTP <=> CMP. CTP + H2O <=> CMP + Diphosphate (R00515, EC 3.6.1.9, 3.6.1.-). Catalysed by nucleoside triphosphate diphosphatase: RE97_14270; nucleoside triphosphate pyrophosphatase: RE97_01825.
* Cytidine <=> Uridine. Cytidine + H2O <=> Uridine + Ammonia (R01878, EC 3.5.4.5). Catalysed by cytidine deaminase: RE97_01625.
* CDP <=> CMP. ATP + CMP <=> ADP + CDP (R00512, EC 2.7.4.25). Catalysed by CMP/dCMP kinase: RE97_12105.
* dCTP <=> dUTP. dCTP + H2O <=> dUTP + Ammonia (R02325, EC 3.5.4.13). Catalysed by dCTP deaminase: RE97_19590.
* dUDP <=> dUMP. ATP + dUMP <=> ADP + dUDP (R02098, EC 2.7.4.9). Catalysed by dTMP kinase: RE97_02030.
* D-Proline <=> 1-Pyrroline-2-carboxylate. D-Proline + Oxygen <=> 1-Pyrroline-2-carboxylate + Hydrogen peroxide (R02894, EC 1.4.3.3). Catalysed by D-amino-acid oxidase: RE97_11005.
